Secondary bile acid biosynthesis - Helicobacter pylori ELS37
KEGG pathway hpe00121
Organism: Helicobacter pylori ELS37 (Prokaryotes > Bacteria > Campylobacterota > Helicobacter)
Genes are placed on KEGG's reference pathway by orthology. The organism may not use every step.
Class: Metabolism > Lipid metabolism

Genes:
- HPELS_04580: 7-alpha-hydroxysteroid dehydrogenase [K00076; EC 1.1.1.159]
